EMBL GEMs Grimontia hollisae ATCC 33564: Exchange and demand reactions
Organism: Grimontia hollisae ATCC 33564
244 reactions.

Boundary reactions, extracellular space, both ways: (R)-Propane-1,2-diol; (S)-Propane-1,2-diol; D-Glucose; H2O; 2',3'-Cyclic AMP; 2',3'-Cyclic CMP; 2',3'-Cyclic GMP; 2',3'-Cyclic UMP; H+; Bicarbonate; D-Glycerate 2-phosphate; L-Leucine; 3'-AMP; 3'-cmp; 3'-GMP; 3 Hydroxyphenylacetic acid; L-alanine-D-glutamate-meso-2,6-diaminoheptanedioate; 3-Phospho-D-glycerate; 3'-UMP; 4-Hydroxyphenylacetaldehyde; L-Alanine; 4-Hydroxy-L-threonine; Chloride; L-alanine-D-glutamate-meso-2,6-diaminoheptanedioate-D-alanine; 5-Dehydro-D-gluconate; 5-Methylthio-D-ribose; Dextrin; L-Arabinose; 4-Aminobutanoate; Acetaldehyde; N-Acetyl-D-galactosamine 1-phosphate; N-Acetyl-D-glucosamine 1-phosphate; N-Acetyl-D-glucosamine; Acetate; Choline; Cis-Aconitate; Phosphate; O-Acetyl-L-serine; R Acetoin; Adenosine; Inosine; Ammonium; Adenine; Agmatine; 2-Oxoglutarate; L-Malate; D-Alanyl-D-alanine; L-Asparagine; L-Cysteine; D-Alanine; L-Glutamine; Glycine; L-Serine; L-Threonine; L-Arginine; Allantoin; AMP; Cys-Gly; Maltose; N-Acetyl-D-glucosamine(anhydrous)N-Acetylmuramic acid; D Arabinose; Fe3+; L-Lysine; Ornithine; L-Aspartate; Arsenite; Arsenate; Potassium; L-Proline; Beta-Alanine; Cellobiose; Methanol; Alpha Methyl D glucoside; Beta Methylglucoside; Butyrate (n-C4:0); Calcium; Catechol; Choline sulfate; N,N'-diacetylchitobiose; Citrate; Magnesium; Mn2+; Co2+; Zinc; Succinate; Formate; Cold adapted KDO(2)-lipid (A); Oxalate; CMP; CO2; Core oligosaccharide lipid A; Cu2+; O2; L-Glutamate; Cytidine; Diacetyl; Deoxyadenosine; Deoxyinosine; DAMP; Decanoate (n-C10:0); DCMP; Deoxycytidine; Dodecanoate (n-C12:0); DGMP; Deoxyguanosine; DIMP; D-Lactate; Dimethyl sulfide; Dimethyl sulfoxide; Deoxyribose; DTMP; DUMP; Deoxyuridine; Hexadecanoate (n-C16:0); Hexadecenoate (n-C16:1); Octadecanoate (n-C18:0); Octadecenoate (n-C18:1); Tetradecanoate (n-C14:0); Ethanolamine; Ethanol; H2; Formaldehyde; Fe2+; Fe(III)dicitrate; Enterochelin; Fe-enterobactin; Formamide; D-Fructose; Fumarate; D-Glucose 1-phosphate; Sn-Glycero-3-phosphocholine; Sn-Glycero-3-phosphoethanolamine; Glycerophosphoglycerol; Sn-Glycero-3-phospho-1-inositol; Glycerophosphoserine; Alpha-D-Galactose 1-phosphate; D-Galactose; Beta D-Galactose; Galactitol; Reduced glutathione; D-Gluconate; D-Glucuronate 1-phosphate; D-Glucuronate; Glycerol 3-phosphate; D-Glyceraldehyde; Glycine betaine; Glycerol 2-phosphate; Glycolate; Glycerol; GMP.
Boundary reactions, extracellular space, both ways: Guanosine; Hydrogen peroxide; Guanine; Hydrogen sulfide; L-Histidine; L-Homoserine; 4-Hydroxyphenylacetate; Hypoxanthine; Hexanoate (n-C6:0); Taurine; Isocitrate; L-Isoleucine; IMP; Indole; Myo-Inositol; KDO(2)-lipid IV(A); Lactose; L-alanine-D-glutamate; L-alanine-L-glutamate; KDO(2)-lipid (A); L-Lactate; Maltoheptaose; D-Mannose; Mannotetraose; Melibiose; L-Methionine; Molybdate; Undecaprenyl diphosphate; Nitrous oxide; Nicotinate; NMN; Nitrite; UMP; N Ribosylnicotinamide C11H15N2O5; Nitrate; Nitric oxide; Uridine; Oxaloacetate; Octanoate (n-C8:0); Phenylacetaldehyde; Phenylacetic acid; (R)-Pantothenate; Propionate (n-C3:0); Phenylpropanoate; L-Prolinylglycine; Putrescine; Pyruvate; Quinate; UDPglucose; Sulfate; Urate; L-Tryptophan; L-Tyrosine; L-Valine; Raffinose; Spermidine; UDPgalactose; Urea; D-Ribose; Salmochelin-S4; D-Sorbitol; Sulfite; Sulfur; Sucrose; D-tartrate; Tetrathionate; Thiamin; Thymidine; Thymine; Trimethylamine; Trimethylamine N-oxide; Toluene; Trehalose; Thiosulfate; Tetradecenoate (n-C14:1); Tyramine; UDP-N-acetyl-D-glucosamine; Undecaprenyl phosphate; UDP-N-acetyl-D-galactosamine; UDP-D-glucuronate; Uracil; Xanthine; Xanthosine 5'-phosphate; Xanthosine; D-Xylose; L-Xylulose.
Boundary reactions, cytosol, leaves the system: 2-Octaprenyl-6-hydroxyphenol; P-Cresol; 4-Hydroxy-benzyl alcohol; 5'-deoxyribose; Bis-molybdopterin guanine dinucleotide; Heme O; Lipoate (protein bound); Siroheme.